One subsystem of Path2Models BMID000000142735, a genome-scale metabolic model of Chlamydia trachomatis L2b/Ams3: 2 reactions and 3 genes.
The model assigns no subsystems; reactions are grouped by the KEGG pathway of their KEGG reaction, so a group may be only a fragment of its pathway. Arrows are two-way because the pipeline did not curate directions.

- 2 H(+) + 2-oxoadipate(2-) + Enzyme N6-(lipoyl)lysine <-> CO(2) + [Dihydrolipoyllysine-residue succinyltransferase] S-glutaryldihydrolipoyllysine in the intracellular. 2-Oxoadipate:lipoamde 2-oxidoreductase(decarboxylating and acceptor-succinylating) (EC 1.2.4.2), encoded by L2BAMS3_00056. KEGG R01940.
- dihydrolipoylprotein + glutaryl-CoA(5-) <-> CoA + [Dihydrolipoyllysine-residue succinyltransferase] S-glutaryldihydrolipoyllysine in the intracellular. Glutaryl-CoA:dihydrolipoamide S-succinyltransferase (EC 2.3.1.61), encoded by L2BAMS3_00057 or L2BAMS3_00414. KEGG R02571.

Genes: L2BAMS3_00056, L2BAMS3_00057, L2BAMS3_00414

Subsystem: Lysine degradation